# Sulfur cycle - Alistipes ihumii
KEGG pathway aiu01320
Organism: Alistipes ihumii (Prokaryotes > Bacteria > Bacteroidota > Alistipes)
Genes are placed on KEGG's reference pathway by orthology. The organism may not use every step.
Class: Pathway map

[Reactions]
Hydrogen sulfide => L-Cysteine. O-Acetyl-L-serine + Hydrogen sulfide <=> L-Cysteine + Acetate (R00897, EC 2.5.1.47). Catalysed by cysteine synthase: cysK (NQ491_10020).

[Modules complete in this genome]
Cysteine biosynthesis, serine => cysteine (M00021)
